# Purine metabolism - Thermomonas sp. XSG
KEGG pathway thex00230
Organism: Thermomonas sp. XSG (Prokaryotes > Bacteria > other Gammaproteobacteria > Thermomonas)
Derived from the reference map by orthology, which does not show that the pathway is active here.
Only part of this genome's gene assignments is listed here.
Class: Metabolism > Nucleotide metabolism

De novo purine biosynthesis, PRPP + glutamine => IMP (module M00048, complete in this genome)
1) 5-Phospho-alpha-D-ribose 1-diphosphate + L-Glutamine => 5-Phosphoribosylamine. 5-Phosphoribosylamine + Diphosphate + L-Glutamate <=> L-Glutamine + 5-Phospho-alpha-D-ribose 1-diphosphate + H2O (R01072, EC 2.4.2.14). Catalysed by amidophosphoribosyltransferase: purF (ICG51_000757).
2) 5-Phosphoribosylamine => 5'-Phosphoribosylglycinamide. ATP + 5-Phosphoribosylamine + Glycine <=> ADP + Orthophosphate + 5'-Phosphoribosylglycinamide (R04144, EC 6.3.4.13). Catalysed by phosphoribosylamine---glycine ligase: purD (ICG51_001796).
3) 5'-Phosphoribosylglycinamide => 5'-Phosphoribosyl-N-formylglycinamide. Reaction R04325 or R06974.
4) 5'-Phosphoribosyl-N-formylglycinamide => 2-(Formamido)-N1-(5'-phosphoribosyl)acetamidine. ATP + 5'-Phosphoribosyl-N-formylglycinamide + L-Glutamine + H2O <=> ADP + Orthophosphate + 2-(Formamido)-N1-(5'-phosphoribosyl)acetamidine + L-Glutamate (R04463, EC 6.3.5.3). Catalysed by phosphoribosylformylglycinamidine synthase: purL (ICG51_001107).
5) 2-(Formamido)-N1-(5'-phosphoribosyl)acetamidine => Aminoimidazole ribotide. ATP + 2-(Formamido)-N1-(5'-phosphoribosyl)acetamidine <=> ADP + Orthophosphate + Aminoimidazole ribotide (R04208, EC 6.3.3.1). Catalysed by phosphoribosylformylglycinamidine cyclo-ligase: purM (ICG51_000685).
6) Aminoimidazole ribotide => 5-Carboxyamino-1-(5-phospho-D-ribosyl)imidazole. Reaction R07404.
7) 5-Carboxyamino-1-(5-phospho-D-ribosyl)imidazole <=> 1-(5-Phospho-D-ribosyl)-5-amino-4-imidazolecarboxylate (R07405, EC 5.4.99.18). Catalysed by 5-(carboxyamino)imidazole ribonucleotide mutase: purE (ICG51_000496).
8) 1-(5-Phospho-D-ribosyl)-5-amino-4-imidazolecarboxylate <=> 1-(5'-Phosphoribosyl)-5-amino-4-(N-succinocarboxamide)-imidazole. Reaction R04591.
9) 1-(5'-Phosphoribosyl)-5-amino-4-(N-succinocarboxamide)-imidazole <=> 1-(5'-Phosphoribosyl)-5-amino-4-imidazolecarboxamide. 1-(5'-Phosphoribosyl)-5-amino-4-(N-succinocarboxamide)-imidazole <=> Fumarate + 1-(5'-Phosphoribosyl)-5-amino-4-imidazolecarboxamide (R04559, EC 4.3.2.2). Catalysed by adenylosuccinate lyase: purB (ICG51_000327).
10) 1-(5'-Phosphoribosyl)-5-amino-4-imidazolecarboxamide => 1-(5'-Phosphoribosyl)-5-formamido-4-imidazolecarboxamide. 10-Formyltetrahydrofolate + 1-(5'-Phosphoribosyl)-5-amino-4-imidazolecarboxamide <=> Tetrahydrofolate + 1-(5'-Phosphoribosyl)-5-formamido-4-imidazolecarboxamide (R04560, EC 2.1.2.3). Catalysed by phosphoribosylaminoimidazolecarboxamide formyltransferase / IMP cyclohydrolase: purH (ICG51_001797).
11) 1-(5'-Phosphoribosyl)-5-formamido-4-imidazolecarboxamide <=> IMP. IMP + H2O <=> 1-(5'-Phosphoribosyl)-5-formamido-4-imidazolecarboxamide (R01127, EC 3.5.4.10). Catalysed by phosphoribosylaminoimidazolecarboxamide formyltransferase / IMP cyclohydrolase: purH.

Adenine ribonucleotide biosynthesis, IMP => ADP,ATP (module M00049, complete in this genome)
1) IMP => N6-(1,2-Dicarboxyethyl)-AMP. Reaction R01135.
2) N6-(1,2-Dicarboxyethyl)-AMP => AMP. N6-(1,2-Dicarboxyethyl)-AMP <=> Fumarate + AMP (R01083, EC 4.3.2.2). Catalysed by adenylosuccinate lyase: purB.
3) AMP <=> ADP. Reaction R00127 or R00333.
4) ADP <=> ATP. ATP + NDP <=> ADP + Nucleoside triphosphate (R00331, EC 2.7.4.6). Catalysed by nucleoside-diphosphate kinase: ndk (ICG51_000130).

Adenine ribonucleotide degradation, AMP => Urate (module M00958, partly present)
1) AMP => IMP. Reaction R00181.
2) IMP => Inosine. IMP + H2O <=> Inosine + Orthophosphate (R01126, EC 3.1.3.5). Catalysed by 5'/3'-nucleotidase: surE (ICG51_000691).
3) From the substrate of step 1: AMP => Adenosine. AMP + H2O <=> Adenosine + Orthophosphate (R00183, EC 3.1.3.5). Catalysed by 5'/3'-nucleotidase: surE.
4) Adenosine => Inosine. Adenosine + H2O <=> Inosine + Ammonia (R01560, EC 3.5.4.4). Catalysed by purine-nucleoside/S-methyl-5'-thioadenosine phosphorylase / adenosine deaminase: pgeF (ICG51_001981).
5) Inosine <=> Hypoxanthine. Inosine + Orthophosphate <=> Hypoxanthine + alpha-D-Ribose 1-phosphate (R01863, EC 2.4.2.1). Catalysed by purine-nucleoside phosphorylase: deoD (ICG51_000237); purine-nucleoside/S-methyl-5'-thioadenosine phosphorylase / adenosine deaminase: pgeF.
6) Hypoxanthine => Xanthine. Reaction R01768 or R01769.
7) Xanthine => Urate. Reaction R02103 or R02107.

Guanine ribonucleotide biosynthesis, IMP => GDP,GTP (module M00050, partly present)
1) IMP => Xanthosine 5'-phosphate. IMP + NAD+ + H2O <=> Xanthosine 5'-phosphate + NADH + H+ (R01130, EC 1.1.1.205). Catalysed by IMP dehydrogenase: guaB (ICG51_000119).
2) Xanthosine 5'-phosphate => GMP. Reaction R01230 or R01231.
3) GMP <=> GDP. ATP + GMP <=> ADP + GDP (R00332, EC 2.7.4.8). Catalysed by guanylate kinase: gmk (ICG51_001855).
4) GDP <=> GTP. ATP + GDP <=> ADP + GTP (R00330, EC 2.7.4.6). Catalysed by nucleoside-diphosphate kinase: ndk.

Guanine ribonucleotide degradation, GMP => Urate (module M00959, partly present)
1) GMP => Guanosine. GMP + H2O <=> Guanosine + Orthophosphate (R01227, EC 3.1.3.5). Catalysed by 5'/3'-nucleotidase: surE.
2) Guanosine <=> Guanine. Guanosine + Orthophosphate <=> Guanine + alpha-D-Ribose 1-phosphate (R02147, EC 2.4.2.1). Catalysed by purine-nucleoside phosphorylase: deoD; purine-nucleoside/S-methyl-5'-thioadenosine phosphorylase / adenosine deaminase: pgeF.
3) Guanine => Xanthine. Guanine + H2O <=> Xanthine + Ammonia (R01676, EC 3.5.4.3). Catalysed by guanine deaminase: ICG51_000004.
4) Xanthine => Urate. Reaction R02103 or R02107.

Further reactions
  1-(5'-Phosphoribosyl)-5-amino-4-imidazolecarboxamide <=> 5-Amino-4-imidazolecarboxyamide. 1-(5'-Phosphoribosyl)-5-amino-4-imidazolecarboxamide + Diphosphate <=> 5-Amino-4-imidazolecarboxyamide + 5-Phospho-alpha-D-ribose 1-diphosphate (R04378, EC 2.4.2.7). Catalysed by adenine phosphoribosyltransferase: ICG51_001696.
  AMP => Adenine. AMP + H2O <=> Adenine + D-Ribose 5-phosphate (R00182, EC 3.2.2.4). Catalysed by pyrimidine/purine-5'-nucleotide nucleosidase: ICG51_000488.
  Adenine <=> Deoxyadenosine. Deoxyadenosine + Orthophosphate <=> Adenine + 2-Deoxy-D-ribose 1-phosphate (R02557, EC 2.4.2.1). Catalysed by purine-nucleoside phosphorylase: deoD.
  dADP <=> dATP. ATP + dADP <=> ADP + dATP (R01137, EC 2.7.4.6). Catalysed by nucleoside-diphosphate kinase: ndk.
  dAMP <=> Deoxyadenosine. dAMP + H2O <=> Deoxyadenosine + Orthophosphate (R02088, EC 3.1.3.5). Catalysed by 5'/3'-nucleotidase: surE.
  Deoxyinosine <=> Hypoxanthine. Deoxyinosine + Orthophosphate <=> Hypoxanthine + 2-Deoxy-D-ribose 1-phosphate (R02748, EC 2.4.2.1). Catalysed by purine-nucleoside phosphorylase: deoD.
  AMP <=> Adenine. AMP + Diphosphate <=> Adenine + 5-Phospho-alpha-D-ribose 1-diphosphate (R00190, EC 2.4.2.7). Catalysed by adenine phosphoribosyltransferase: ICG51_001696.
  Adenosine <=> Adenine. Adenosine + Orthophosphate <=> Adenine + alpha-D-Ribose 1-phosphate (R01561, EC 2.4.2.1). Catalysed by purine-nucleoside phosphorylase: deoD; purine-nucleoside/S-methyl-5'-thioadenosine phosphorylase / adenosine deaminase: pgeF.
  Xanthosine 5'-phosphate => Xanthosine. Xanthosine 5'-phosphate + H2O <=> Xanthosine + Orthophosphate (R02719, EC 3.1.3.5). Catalysed by 5'/3'-nucleotidase: surE.
  Xanthosine <=> Xanthine. Xanthosine + Orthophosphate <=> Xanthine + alpha-D-Ribose 1-phosphate (R02297, EC 2.4.2.1). Catalysed by purine-nucleoside phosphorylase: deoD.
  P1,P4-Bis(5'-adenosyl)tetraphosphate => ADP. P1,P4-Bis(5'-adenosyl)tetraphosphate + H2O <=> 2 ADP (R00125, EC 3.6.1.41). Catalysed by bis(5'-nucleosyl)-tetraphosphatase (symmetrical): ICG51_000886.
  ATP => AMP. ATP + H2O <=> AMP + Diphosphate (R00087, EC 3.6.1.9). Catalysed by nucleoside triphosphate diphosphatase: mazG (ICG51_000899).
  dGDP <=> dGTP. ATP + dGDP <=> ADP + dGTP (R01857, EC 2.7.4.6). Catalysed by nucleoside-diphosphate kinase: ndk.
  dGTP => dGMP. dGTP + H2O <=> dGMP + Diphosphate (R01855, EC 3.6.1.-). Catalysed by XTP/dITP diphosphohydrolase: rdgB (ICG51_001852).
  dGMP <=> Deoxyguanosine. dGMP + H2O <=> Deoxyguanosine + Orthophosphate (R01968, EC 3.1.3.5). Catalysed by 5'/3'-nucleotidase: surE.
  dGMP <=> dGDP. ATP + dGMP <=> ADP + dGDP (R02090, EC 2.7.4.8). Catalysed by guanylate kinase: gmk.
  N6-Succino-2-amino-2'-deoxyadenylate => dZMP. N6-Succino-2-amino-2'-deoxyadenylate <=> dZMP + Fumarate (R12851, EC 4.3.2.2). Catalysed by adenylosuccinate lyase: purB.
  dZMP => dZDP. dZMP + ATP <=> dZDP + ADP (R12852, EC 2.7.4.8). Catalysed by guanylate kinase: gmk.
  dZDP => dZTP. dZDP + ATP <=> dZTP + ADP (R12853, EC 2.7.4.6). Catalysed by nucleoside-diphosphate kinase: ndk.
  Deoxyguanosine <=> Guanine. Deoxyguanosine + Orthophosphate <=> Guanine + 2-Deoxy-D-ribose 1-phosphate (R01969, EC 2.4.2.1). Catalysed by purine-nucleoside phosphorylase: deoD.
  GTP => GMP. GTP + H2O <=> GMP + Diphosphate (R00426, EC 3.6.1.9). Catalysed by nucleoside triphosphate diphosphatase: mazG.
  GTP => Guanosine 3'-diphosphate 5'-triphosphate. ATP + GTP <=> AMP + Guanosine 3'-diphosphate 5'-triphosphate (R00429, EC 2.7.6.5). Catalysed by GTP pyrophosphokinase: ICG51_000920.
  Guanosine 3'-diphosphate 5'-triphosphate <=> Guanosine 3',5'-bis(diphosphate). Guanosine 3'-diphosphate 5'-triphosphate + H2O <=> Guanosine 3',5'-bis(diphosphate) + Orthophosphate (R03409, EC 3.6.1.11, 3.6.1.40). Catalysed by exopolyphosphatase / guanosine-5'-triphosphate,3'-diphosphate pyrophosphatase: ppx (ICG51_002103).
  IDP <=> ITP. ATP + IDP <=> ADP + ITP (R00722, EC 2.7.4.6). Catalysed by nucleoside-diphosphate kinase: ndk.
  ITP => IMP. ITP + H2O <=> IMP + Diphosphate (R00720, EC 3.6.1.66). Catalysed by XTP/dITP diphosphohydrolase: rdgB; nucleoside triphosphate diphosphatase: mazG.
  ADP-ribose => D-Ribose 5-phosphate. ADP-ribose + H2O <=> AMP + D-Ribose 5-phosphate (R01054, EC 3.6.1.-). Catalysed by ADP compounds hydrolase: nudE (ICG51_000901).
  XTP => Xanthosine 5'-phosphate. XTP + H2O <=> Xanthosine 5'-phosphate + Diphosphate (R02720, EC 3.6.1.66). Catalysed by XTP/dITP diphosphohydrolase: rdgB.
  dIDP <=> dITP. ATP + dIDP <=> ADP + dITP (R03530, EC 2.7.4.6). Catalysed by nucleoside-diphosphate kinase: ndk.
  dITP => 2'-Deoxyinosine 5'-phosphate. dITP + H2O <=> 2'-Deoxyinosine 5'-phosphate + Diphosphate (R03531, EC 3.6.1.66). Catalysed by XTP/dITP diphosphohydrolase: rdgB.
  3'-AMP => Adenosine. 3'-AMP + H2O <=> Adenosine + Orthophosphate (R01562, EC 3.1.3.6). Catalysed by 5'/3'-nucleotidase: surE.
  Guanosine 3'-phosphate => Guanosine. Guanosine 3'-phosphate + H2O <=> Guanosine + Orthophosphate (R02148, EC 3.1.3.6). Catalysed by 5'/3'-nucleotidase: surE.
  Sulfate => Adenylyl sulfate. ATP + Sulfate <=> Diphosphate + Adenylyl sulfate (R00529, EC 2.7.7.4). Catalysed by bifunctional enzyme CysN/CysC: cysN (ICG51_000205); sulfate adenylyltransferase subunit 2: cysD (ICG51_000206).
  Adenylyl sulfate => 3'-Phosphoadenylyl sulfate. ATP + Adenylyl sulfate <=> ADP + 3'-Phosphoadenylyl sulfate (R00509, EC 2.7.1.25). Catalysed by bifunctional enzyme CysN/CysC: cysN.

Modules complete in this genome
  De novo purine biosynthesis, PRPP + glutamine => IMP (M00048)
  Adenine ribonucleotide biosynthesis, IMP => ADP,ATP (M00049)
